Pathway: Limonene and pinene degradation - Labrenzia sp. VG12
KEGG pathway labr00903
Organism: Labrenzia sp. VG12 (Prokaryotes > Bacteria > Alphaproteobacteria > Labrenzia)
Projected from a reference pathway through KEGG orthologs, so not all of it need apply to this organism.
Class: Metabolism > Metabolism of terpenoids and polyketides

Reactions:
(3S,6R)-6-Isopropenyl-3-methyl-2-oxo-oxepanone => (5R)-6-Hydroxy-5-isopropenyl-2-methylhexanoate. (3S,6R)-6-Isopropenyl-3-methyl-2-oxo-oxepanone + H2O <=> (5R)-6-Hydroxy-5-isopropenyl-2-methylhexanoate (R06391, EC 3.1.1.83). Catalysed by epsilon-lactone hydrolase: CHH27_17765.
(4R,7R)-4-Isopropenyl-7-methyl-2-oxo-oxepanone => (3R)-6-Hydroxy-3-isopropenyl-heptanoate. (4R,7R)-4-Isopropenyl-7-methyl-2-oxo-oxepanone + H2O <=> (3R)-6-Hydroxy-3-isopropenyl-heptanoate (R06390, EC 3.1.1.83). Catalysed by epsilon-lactone hydrolase: CHH27_17765.
Perillyl aldehyde => Perillic acid. Perillyl aldehyde + H2O + NAD+ <=> Perillic acid + NADH + H+ (R06366, EC 1.2.1.3). Catalysed by aldehyde dehydrogenase (NAD+): CHH27_01560, CHH27_09460, CHH27_26505, CHH27_14555, CHH27_17030.
(3S,6S)-6-Isopropenyl-3-methyl-2-oxo-oxepanone => (5S)-6-Hydroxy-5-isopropenyl-2-methylhexanoate. (3S,6S)-6-Isopropenyl-3-methyl-2-oxo-oxepanone + H2O <=> (5S)-6-Hydroxy-5-isopropenyl-2-methylhexanoate (R06393, EC 3.1.1.83). Catalysed by epsilon-lactone hydrolase: CHH27_17765.
(4S,7R)-4-Isopropenyl-7-methyl-2-oxo-oxepanone => (3S)-6-Hydroxy-3-isopropenyl-heptanoate. (4S,7R)-4-Isopropenyl-7-methyl-2-oxo-oxepanone + H2O <=> (3S)-6-Hydroxy-3-isopropenyl-heptanoate (R06392, EC 3.1.1.83). Catalysed by epsilon-lactone hydrolase: CHH27_17765.
